PP2016-00593DR3_Data3Model_Photoautotrophy (Apolinario8/UC_projeto): Starch metabolism
Organism: an organism or community that the file does not name
6 reactions and 14 genes.
The model file names no subsystems; reactions are grouped by the subsystem or pathway that their identifiers have in BiGG, VMH, KEGG or MetaCyc, so a group may be only a fragment of its pathway.

- ATP + D-Glucose 1-phosphate => ADPglucose + Diphosphate in the chloroplast. glucose-1-phosphate adenylyltransferase (chloroplast) (EC 2.7.7.27), encoded by maker_Scaffold_564-snap-gene-0.120.
- 300 ADPglucose + H2O => 300 ADP + 300 H+ + starch n=300 repeat units (80 repeat units amylose, 220 repeat units amylopectin, corresponds to maize starch) in the chloroplast. starch synthase (300 glc units) (chloroplast), encoded by (maker_Scaffold_597-augustus-gene-0.44 and maker_Scaffold_1535-augustus-gene-0.15) or (maker_Scaffold_597-augustus-gene-0.44 and genemark_Scaffold_548-abinit-gene-0.4) or (maker_Scaffold_597-augustus-gene-0.44 and maker_Scaffold_893-augustus-gene-0.77) or (maker_Scaffold_615-augustus-gene-0.58 and maker_Scaffold_1535-augustus-gene-0.15) or (maker_Scaffold_615-augustus-gene-0.58 and genemark_Scaffold_548-abinit-gene-0.4) or (maker_Scaffold_615-augustus-gene-0.58 and maker_Scaffold_893-augustus-gene-0.77) or (genemark_Scaffold_439-abinit-gene-0.45 and maker_Scaffold_1535-augustus-gene-0.15) or (genemark_Scaffold_439-abinit-gene-0.45 and genemark_Scaffold_548-abinit-gene-0.4) or (genemark_Scaffold_439-abinit-gene-0.45 and maker_Scaffold_893-augustus-gene-0.77) or (genemark_Scaffold_1396-abinit-gene-0.13 and maker_Scaffold_1535-augustus-gene-0.15) or (genemark_Scaffold_1396-abinit-gene-0.13 and genemark_Scaffold_548-abinit-gene-0.4) or (genemark_Scaffold_1396-abinit-gene-0.13 and maker_Scaffold_893-augustus-gene-0.77).
- 49 H2O + 250 Phosphate + starch n=300 repeat units (80 repeat units amylose, 220 repeat units amylopectin, corresponds to maize starch) => 250 D-Glucose 1-phosphate + 50 alpha-D-glucose in the chloroplast. degradation of starch300 by phosphorylase, amylase, dextrinase, maltase (chloroplast), 1:5 glc-A:g1p (dark-dep rxn), encoded by augustus_masked_Scaffold_1605-abinit-gene-0.4 and maker_Scaffold_1153-augustus-gene-0.48 and (maker_Scaffold_240-snap-gene-0.258 or maker_Scaffold_678-snap-gene-0.98) and (maker_Scaffold_120-snap-gene-0.43 or maker_Scaffold_1099-snap-gene-0.7). Closed in the default model.
- 49 H2O + 250 Phosphate + starch n=300 repeat units (80 repeat units amylose, 220 repeat units amylopectin, corresponds to maize starch) => 250 D-Glucose 1-phosphate + 50 beta-D-glucose in the chloroplast. degradation of starch300 by phosphorylase, amylase, dextrinase, maltase (chloroplast), 1:5 glc-B:g1p (dark-dep rxn), encoded by augustus_masked_Scaffold_1605-abinit-gene-0.4 and maker_Scaffold_1153-augustus-gene-0.48 and (maker_Scaffold_240-snap-gene-0.258 or maker_Scaffold_678-snap-gene-0.98) and (maker_Scaffold_120-snap-gene-0.43 or maker_Scaffold_1099-snap-gene-0.7). Closed in the default model.
- 74 H2O + 225 Phosphate + starch n=300 repeat units (80 repeat units amylose, 220 repeat units amylopectin, corresponds to maize starch) => 225 D-Glucose 1-phosphate + 75 alpha-D-glucose in the chloroplast. degradation of starch300 by phosphorylase, amylase, dextrinase, maltase (chloroplast), 1:3 glc-A:g1p (light-dep rxn), encoded by augustus_masked_Scaffold_1605-abinit-gene-0.4 and maker_Scaffold_1153-augustus-gene-0.48 and (maker_Scaffold_240-snap-gene-0.258 or maker_Scaffold_678-snap-gene-0.98) and (maker_Scaffold_120-snap-gene-0.43 or maker_Scaffold_1099-snap-gene-0.7).
- 74 H2O + 225 Phosphate + starch n=300 repeat units (80 repeat units amylose, 220 repeat units amylopectin, corresponds to maize starch) => 225 D-Glucose 1-phosphate + 75 beta-D-glucose in the chloroplast. degradation of starch300 by phosphorylase, amylase, dextrinase, maltase (chloroplast), 1:3 glc-B:g1p (light-dep rxn), encoded by augustus_masked_Scaffold_1605-abinit-gene-0.4 and maker_Scaffold_1153-augustus-gene-0.48 and (maker_Scaffold_240-snap-gene-0.258 or maker_Scaffold_678-snap-gene-0.98) and (maker_Scaffold_120-snap-gene-0.43 or maker_Scaffold_1099-snap-gene-0.7).

Genes: maker_Scaffold_564-snap-gene-0.120, augustus_masked_Scaffold_1605-abinit-gene-0.4, maker_Scaffold_1153-augustus-gene-0.48, maker_Scaffold_240-snap-gene-0.258, maker_Scaffold_678-snap-gene-0.98, maker_Scaffold_120-snap-gene-0.43, maker_Scaffold_1099-snap-gene-0.7, maker_Scaffold_597-augustus-gene-0.44, maker_Scaffold_1535-augustus-gene-0.15, genemark_Scaffold_548-abinit-gene-0.4, maker_Scaffold_893-augustus-gene-0.77, maker_Scaffold_615-augustus-gene-0.58, genemark_Scaffold_439-abinit-gene-0.45, genemark_Scaffold_1396-abinit-gene-0.13